Glyoxylate and dicarboxylate metabolism in Pseudomonas putida KT2440
Subsystem of cdm-no_metals_controlContext_Model (extrevaro/e-merlin), a genome-scale metabolic model of Pseudomonas putida KT2440. It holds 3 reactions and 5 genes.
The model file names no subsystems; reactions are grouped by the subsystem or pathway that their identifiers have in BiGG, VMH, KEGG or MetaCyc, so a group may be only a fragment of its pathway.

reaction | equation | compartment | EC | gene rule | PMID
Glycolate oxidase | Glycolate C2H3O3 + O2 => Glyoxylate + Hydrogen peroxide | cytosol | 1.1.3.15 | PP_3745 and PP_3746 and PP_3747 | -
Glycine oxidase | Glycine + H2O + O2 => Glyoxylate + Hydrogen peroxide + Ammonium | cytosol | 1.4.3.19, 1.4.3.3 | PP_0612 | -
(3R)-3-Hydroxybutanoyl-CoA hydro-lyase | (R)-3-Hydroxybutyryl-CoA <=> Crotonoyl-CoA + H2O | cytosol | 4.2.1.55 | PP_4817 | -